One subsystem of AGORA2 Clostridium hathewayi WAL 18680, a genome-scale metabolic model of Clostridium hathewayi WAL 18680, version 2.01: 16 reactions and 22 genes.

reaction | equation | compartment | EC | gene rule | PMID
L-aspartate oxidase | L-aspartate + NAD+ → 2 H+ + Iminoaspartate + NADH | cytosol | 1.4.3.16 | HMPREF9473_RS05645 | -
quinolinate synthase | Dihydroxyacetone phosphate + Iminoaspartate → 2 H2O + phosphate + quinolinate(2-) | cytosol | 4.1.99.- | - | -
Nicotinate-Nucleotide Diphosphorylase (Carboxylating) | 2 H+ + 5-Phospho-alpha-D-ribose 1-diphosphate + quinolinate(2-) → CO2 + Nicotinate D-ribonucleotide + Diphosphate | cytosol | 2.4.2.19 | HMPREF9473_RS21810 or WP_006782387.1 | -
Nicotinate-Nucleotide Adenylyltransferase | ATP + H+ + Nicotinate D-ribonucleotide → Deamino-NAD+ + Diphosphate | cytosol | 2.7.7.1, 2.7.7.18 | HMPREF9473_RS12830 or WP_006778686.1 or HMPREF9473_RS12830 | -
NAD synthase (nh3) | ATP + Deamino-NAD+ + Ammonium → AMP + H+ + NAD+ + Diphosphate | cytosol | 6.3.1.5, 6.3.5.1 | HMPREF9473_RS14805 or WP_006780215.1 | -
NAD Synthase (Glutamine-Hydrolysing) | ATP + Deamino-NAD+ + L-glutamine + H2O → AMP + L-glutamate + H+ + NAD+ + Diphosphate | cytosol | 6.3.5.1 | HMPREF9473_RS14805 or WP_006780215.1 | -
Nicotinate-nucleotide dimethylbenzimidazole phosphoribosyltransferase | 5,6-Dimethylbenzimidazole + Nicotinate D-ribonucleotide → N1-(5-Phospho-alpha-D-ribosyl)-5,6-dimethylbenzimidazole + H+ + Nicotinate | cytosol | 2.4.2.21 | - | -
NAPRTase | H+ + Nicotinate + 5-Phospho-alpha-D-ribose 1-diphosphate → Nicotinate D-ribonucleotide + Diphosphate | cytosol | 2.4.2.11 | HMPREF9473_RS08275 or WP_006779628.1 | -
Nicotinate D-Ribonucleotide Phosphohydrolase | H2O + Nicotinate D-ribonucleotide → Nicotinate D-ribonucleoside + phosphate | cytosol | 3.1.3.-, 3.1.3.5 | HMPREF9473_RS05000 or HMPREF9473_RS22885 | -
nucleotide phosphatase | H+ + Nicotinate + alpha-D-Ribose 1-phosphate ⇌ Nicotinate D-ribonucleoside + phosphate | cytosol | 2.4.2.1 | (HMPREF9473_RS18575 or HMPREF9473_RS05460 or HMPREF9473_RS22295 or HMPREF9473_RS15530 or HMPREF9473_RS22290 or HMPREF9473_RS11855) or (WP_006780349.1 or WP_006779067.1 or WP_034859624.1) | -
L-aspartate:nad[c]P+ oxidoreductase (deaminating) | L-aspartate + NADP+ → 2 H+ + Iminoaspartate + NADPH | cytosol | 1.4.1.21 | HMPREF9473_RS05645 | -
NAD Kinase | ATP + NAD+ → ADP + H+ + NADP+ | cytosol | 2.7.1.23 | HMPREF9473_RS05690 | -
NAD kinase (dTTP) | dTTP + NAD+ → dTDP + H+ + NADP+ | cytosol | 2.7.1.23 | HMPREF9473_RS05690 | -
nicotinamide-nucleotide adenylyltransferase | ATP + H+ + NMN → NAD+ + Diphosphate | cytosol | 2.7.7.1, 2.7.7.18 | WP_006778686.1 or HMPREF9473_RS12830 | -
NMN phosphatase | ADP + H+ + NMN → ATP + N-Ribosylnicotinamide | cytosol | 3.1.3.2 | HMPREF9473_RS17825 | -
Purine-Nucleoside Phosphorylase | phosphate + N-Ribosylnicotinamide ⇌ H+ + Nicotinamide + alpha-D-Ribose 1-phosphate | cytosol | 2.4.2.-, 2.4.2.1 | (HMPREF9473_RS22295 or HMPREF9473_RS18575 or HMPREF9473_RS05460 or HMPREF9473_RS22290 or HMPREF9473_RS15530 or HMPREF9473_RS11855) or (WP_006780349.1 or WP_034859624.1 or WP_006779067.1) | -

Genes: HMPREF9473_RS05645, HMPREF9473_RS05690, HMPREF9473_RS14805, WP_006780215.1, HMPREF9473_RS08275, WP_006779628.1, WP_006778686.1, HMPREF9473_RS12830, HMPREF9473_RS17825, HMPREF9473_RS21810, WP_006782387.1, HMPREF9473_RS18575, HMPREF9473_RS05460, HMPREF9473_RS22295, HMPREF9473_RS15530, HMPREF9473_RS22290, HMPREF9473_RS11855, WP_006780349.1, WP_006779067.1, WP_034859624.1, HMPREF9473_RS05000, HMPREF9473_RS22885

Subsystem: NAD metabolism